Geraniol degradation in Methanobrevibacter smithii ATCC 35061
Subsystem of Methanobrevibacter_smithii_ATCC_35061_SEED_model (Waschina/gapseqEval), a genome-scale metabolic model of Methanobrevibacter smithii ATCC 35061. It holds 4 reactions and 2 genes.
The model file names no subsystems; reactions are grouped by the subsystem or pathway that their identifiers have in BiGG, VMH, KEGG or MetaCyc, so a group may be only a fragment of its pathway.

- H2O + NAD + Geranial <-> NADH + 2 H+ + Geranic acid in the cytosol_0. rxn07875 (EC 1.2.1.-, 1.2.1.86), encoded by fig|420247.28.peg.826.
- H2O + NAD + (R)-(+)-Citronellal <-> NADH + 2 H+ + Citronellate in the cytosol_0. rxn07876 (EC 1.2.1.-), encoded by fig|420247.28.peg.826.
- H2O + NAD + (S)-(-)-Citronellal <-> NADH + 2 H+ + Citronellate in the cytosol_0. rxn07885 (EC 1.2.1.-), encoded by fig|420247.28.peg.826.
- NAD + 3-Hydroxy-5-methylhex-4-enoyl-CoA <-> NADH + H+ + 5-Methyl-3-oxo-4-hexenoyl-CoA in the cytosol_0. 3-hydroxy-5-methylhex-4-enoyl-CoA:NAD+ oxidoreductase (EC 1.1.1.35), encoded by fig|420247.28.peg.962.

Genes: fig|420247.28.peg.826, fig|420247.28.peg.962